One subsystem of iEcSMS35_1347 (pascalaldo/bigg_models_data), a genome-scale metabolic model of an organism or community that the file does not name: 9 reactions and 10 genes.
The model file names no subsystems; reactions are grouped by the subsystem or pathway that their identifiers have in BiGG, VMH, KEGG or MetaCyc, so a group may be only a fragment of its pathway.

reaction | equation | compartment | EC | gene rule | PMID
Glycolaldehyde dehydrogenase | Glycolaldehyde + H2O + Nicotinamide adenine dinucleotide -> Glycolate + 2 H+ + Nicotinamide adenine dinucleotide - reduced | cytosol | 1.2.1.21 | EcSMS35_1757 | -
Aminomethyltransferase | 5-Formyltetrahydrofolate + H+ -> H2O + 5,10-Methenyltetrahydrofolate | cytosol | 2.1.2.10 | EcSMS35_3045 | -
methenyltetrahydrofolate cyclohydrolase | H2O + 5,10-Methenyltetrahydrofolate <-> 10-Formyltetrahydrofolate + H+ | cytosol | 1.5.1.15, 3.5.4.9 | EcSMS35_0574 | -
formyltetrahydrofolate deformylase | 10-Formyltetrahydrofolate + H2O -> Formate + H+ + 5,6,7,8-Tetrahydrofolate | cytosol | 3.5.1.10 | EcSMS35_1909 | -
formate-tetrahydrofolate ligase | ATP + Formate + 5,6,7,8-Tetrahydrofolate -> 10-Formyltetrahydrofolate + ADP + Phosphate | cytosol | 6.3.4.3 | - | -
Glycine Cleavage System | Glycine + Nicotinamide adenine dinucleotide + 5,6,7,8-Tetrahydrofolate -> CO2 + 5,10-Methylenetetrahydrofolate + Nicotinamide adenine dinucleotide - reduced + Ammonium | cytosol | 1.4.4.2, 1.8.1.4, 2.1.2.10 | EcSMS35_3036 and EcSMS35_3035 and EcSMS35_3037 and EcSMS35_0126 | -
methylenetetrahydrofolate dehydrogenase (NADP) | 5,10-Methylenetetrahydrofolate + Nicotinamide adenine dinucleotide phosphate <-> 5,10-Methenyltetrahydrofolate + Nicotinamide adenine dinucleotide phosphate - reduced | cytosol | 1.5.1.5 | EcSMS35_0574 | -
Tetrahydrofolate aminomethyltransferase | H2O + 5,10-Methenyltetrahydrofolate -> 5-Formyltetrahydrofolate + H+ | cytosol | 2.1.2.10 | EcSMS35_2704 | -
5,10-methylenetetrahydrofolate reductase (NADH) | 2 H+ + 5,10-Methylenetetrahydrofolate + Nicotinamide adenine dinucleotide - reduced -> 5-Methyltetrahydrofolate + Nicotinamide adenine dinucleotide | cytosol | 1.5.1.20 | EcSMS35_4389 | -

Genes: EcSMS35_3045, EcSMS35_1909, EcSMS35_1757, EcSMS35_3036, EcSMS35_3035, EcSMS35_3037, EcSMS35_0126, EcSMS35_0574, EcSMS35_4389, EcSMS35_2704

Subsystem: Folate Metabolism